Organism: Bos taurus
Category: Metabolite Pathway / Metabolic
Propagated by homology from SMP0017538

Description:
A triglyceride (TG, triacylglycerol, TAG, or triacylglyceride) is an ester derived from glycerol and three fatty acids. Triglycerides are the main constituents of body fat in humans and other animals, as well as vegetable fat. They are also present in the blood to enable the bidirectional transference of adipose fat and blood glucose from the liver, and are a major component of human skin oils. (Wikipedia) De novo biosynthesis of triglycerides is also known as the phosphatidic acid pathway, and it is mainly associated with the liver and adipose tissue. All membrane-localized enzymes are coloured dark green in the image. First, dihydroxyacetone phosphate (or glycerone phosphate) from glycolysis is used by the cytosolic enzyme glycerol-3-phosphate dehydrogenase [NAD(+)] to synthesize sn-glycerol 3-phosphate. Second, the mitochondrial outer membrane enzyme glycerol-3-phosphate acyltransferase esterifies an acyl-group to the sn-1 position of sn-glycerol 3-phosphate to form 1-acyl-sn-glycerol 3-phosphate (lysophosphatidic acid or LPA). The next three steps are localized to the endoplasmic reticulum membrane. The enzyme 1-acyl-sn-glycerol-3-phosphate acyltransferase converts LPA into phosphatidic acid (1,2-diacyl-sn-glycerol 3-phosphate) by esterifying an acyl-group to the sn-2 position of the glycerol backbone. Next, magnesium-dependent phosphatidate phosphatase catalyzes the conversion of phosphatidic acid into diacylglycerol. Last, the enzyme diacylglycerol O-acyltransferase synthesizes triacylglycerol from diacylglycerol and a fatty acyl-CoA.

Reactions among these elements:
1. Dihydroxyacetone phosphate + NADH => Glycerol 3-phosphate + NAD; catalyst: Glycerol-3-phosphate dehydrogenase [NAD(+)], cytoplasmic (GPD1)
2. Pentadecanoyl-CoA + Glycerol 3-phosphate => Coenzyme A + LysoPA(15:0/0:0); catalyst: Glycerol-3-phosphate acyltransferase (GNPAT), glycerol-3-phosphate acyltransferase
3. LysoPA(15:0/0:0) + Eicosapentaenoyl-CoA => Coenzyme A + PA(15:0/20:5(5Z,8Z,11Z,14Z,17Z)); catalyst: 1-Acyl-sn-glycerol-3-phosphate acyltransferase (AGPAT1)
4. PA(15:0/20:5(5Z,8Z,11Z,14Z,17Z)) + Water => DG(15:0/20:5(5Z,8Z,11Z,14Z,17Z)/0:0) + Phosphate; catalyst: Phosphatidate phosphatase
5. DG(15:0/20:5(5Z,8Z,11Z,14Z,17Z)/0:0) + Stearoyl-CoA => TG(15:0/20:5(5Z,8Z,11Z,14Z,17Z)/18:0) + Coenzyme A; catalyst: Diacylglycerol O-acyltransferase

Proteins:
Glycerol-3-phosphate dehydrogenase [NAD(+)], cytoplasmic (GPD1, Q5EA88)

Metabolites:
Coenzyme A; DG(15:0/20:5(5Z,8Z,11Z,14Z,17Z)/0:0); Dihydroxyacetone phosphate; Eicosapentaenoyl-CoA; Glycerol 3-phosphate; Hydrogen Ion; LysoPA(15:0/0:0); NAD; NADH; PA(15:0/20:5(5Z,8Z,11Z,14Z,17Z)); Pentadecanoyl-CoA; Phosphate; Stearoyl-CoA; TG(15:0/20:5(5Z,8Z,11Z,14Z,17Z)/18:0); Water

References:
PMID 16305752, PMID 16276094, PMID 11860120, PMID 19393038, PMID 11827942, PMID 12077321

Pathway: De Novo Triacylglycerol Biosynthesis TG(15:0/20:5(5Z,8Z,11Z,14Z,17Z)/18:0) (SMP0151732)